iAF1260 (Alef125/Biology): Murein Biosynthesis
Organism: an organism or community that the file does not name
15 reactions.
The model file names no subsystems; reactions are grouped by the subsystem or pathway that their identifiers have in BiGG, VMH, KEGG or MetaCyc, so a group may be only a fragment of its pathway.

1. Murein polymerizing transglycosylase
   2 Undecaprenyl-diphospho-N-acetylmuramoyl-(N-acetylglucosamine)-L-ala-D-glu-meso-2,6-diaminopimeloyl-D-ala-D-ala [cytosol] -> 2 Undecaprenyl diphosphate [cytosol] + 2 H+ [cytosol] + Two linked disacharide pentapeptide murein units (uncrosslinked, middle of chain) [periplasm]

2. Murein crosslinking transpeptidase 1A:(A2pm->D-ala) (periplasm)
   Two linked disacharide pentapeptide murein units (uncrosslinked, middle of chain) -> Two disacharide linked murein units, pentapeptide crosslinked tetrapeptide (A2pm->D-ala) (middle of chain) + ala-D  (periplasm)

3. Murein D,D-carboxypeptidase (murein5px4p) (periplasm), EC 3.4.16.4
   H2O + Two disacharide linked murein units, pentapeptide crosslinked tetrapeptide (A2pm->D-ala) (middle of chain) -> Two disacharide linked murein units, tetrapeptide corsslinked tetrapeptide (A2pm->D-ala) (middle of chain) + ala-D  (periplasm)

4. Murein L,D-carboxypeptidase (murein5px4p) (periplasm), EC 3.4.17.13
   H2O + Two disacharide linked murein units, pentapeptide crosslinked tetrapeptide (A2pm->D-ala) (middle of chain) -> D-Alanyl-D-alanine + Two disacharide linked murein units, tripeptide crosslinked tetrapeptide (A2pm->D-ala) (middle of chain)  (periplasm)

5. Murein crosslinking transpeptidase 1B:(A2pm->A2pm) (periplasm)
   Two linked disacharide pentapeptide murein units (uncrosslinked, middle of chain) -> Two disacharide linked murein units, pentapeptide corsslinked tripeptide (A2pm->A2pm) (middle of chain) + D-Alanyl-D-alanine  (periplasm)

6. Murein L,D-carboxypeptidase (murein5px3p) (periplasm), EC 3.4.17.13
   H2O + Two disacharide linked murein units, pentapeptide corsslinked tripeptide (A2pm->A2pm) (middle of chain) -> Two disacharide linked murein units, tripeptide crosslinked tripeptide (A2pm->A2pm) (middle of chain) + D-Alanyl-D-alanine  (periplasm)

7. Murein D,D-carboxypeptidase (murein5p5p) (periplasm), EC 3.4.16.4
   H2O + Two linked disacharide pentapeptide murein units (uncrosslinked, middle of chain) -> Two linked disacharide pentapeptide and tetrapeptide murein units (uncrosslinked, middle of chain) + ala-D  (periplasm)

8. Murein D,D-carboxypeptidase (murein5p4p) (periplasm), EC 3.4.16.4
   H2O + Two linked disacharide pentapeptide and tetrapeptide murein units (uncrosslinked, middle of chain) -> Two linked disacharide tetrapeptide murein units (uncrosslinked, middle of chain) + ala-D  (periplasm)

9. Murein L,D-carboxypeptidase (murein4p4p) (periplasm), EC 3.4.17.13
   H2O + Two linked disacharide tetrapeptide murein units (uncrosslinked, middle of chain) -> ala-D + Two linked disacharide tetrapeptide and tripeptide murein units (uncrosslinked, middle of chain)  (periplasm)

10. Murein L,D-carboxypeptidase (murein4p3p) (periplasm), EC 3.4.17.13
   H2O + Two linked disacharide tetrapeptide and tripeptide murein units (uncrosslinked, middle of chain) -> Two linked disacharide tripeptide murein units (uncrosslinked, middle of chain) + ala-D  (periplasm)

11. Murein L,D-carboxypeptidase (murein5p5p) (periplasm), EC 3.4.17.13
   H2O + Two linked disacharide pentapeptide murein units (uncrosslinked, middle of chain) -> D-Alanyl-D-alanine + Two linked disacharide pentapeptide and tripeptide murein units (uncrosslinked, middle of chain)  (periplasm)

12. Murein D,D-carboxypeptidase (murein5p3p) (periplasm), EC 3.4.16.4
   Two linked disacharide pentapeptide and tripeptide murein units (uncrosslinked, middle of chain) + H2O -> Two linked disacharide tetrapeptide and tripeptide murein units (uncrosslinked, middle of chain) + ala-D  (periplasm)

13. Murein polymerizing transglycosylase 2 (three linked units)
   Two linked disacharide pentapeptide murein units (uncrosslinked, middle of chain) [periplasm] + Undecaprenyl-diphospho-N-acetylmuramoyl-(N-acetylglucosamine)-L-ala-D-glu-meso-2,6-diaminopimeloyl-D-ala-D-ala [cytosol] -> H+ [cytosol] + Three linked disacharide pentapeptide murein units (uncrosslinked, middle of chain) [periplasm] + Undecaprenyl diphosphate [cytosol]

14. Murein crosslinking transpeptidase 1A:(A2pm->D-ala) (periplasm)
   Three linked disacharide pentapeptide murein units (uncrosslinked, middle of chain) -> Three disacharide linked murein units (pentapeptide crosslinked tetrapeptide (A2pm->D-ala) tetrapeptide corsslinked tetrapeptide (A2pm->D-ala)) (middle of chain) + 2 ala-D  (periplasm)

15. Murein D,D-carboxypeptidase (murein5px4px4p) (periplasm), EC 3.4.16.4
   H2O + Three disacharide linked murein units (pentapeptide crosslinked tetrapeptide (A2pm->D-ala) tetrapeptide corsslinked tetrapeptide (A2pm->D-ala)) (middle of chain) -> Three disacharide linked murein units (tetrapeptide crosslinked tetrapeptide (A2pm->D-ala) & tetrapeptide corsslinked tetrapeptide (A2pm->D-ala)) (middle of chain) + ala-D  (periplasm)